Phosphatidylcholine Biosynthesis PC(14:1(9Z)/22:2(13Z,16Z)) (SMP0070030, PW071046)

Organism: Mus musculus
Category: Metabolite Pathway / Metabolic
Propagated by homology from PW015138

Description:
Phosphatidylcholines (PC) are a class of phospholipids that incorporate a phosphocholine headgroup into a diacylglycerol backbone. They are the most abundant phospholipid in eukaryotic cell membranes and has both structural and signalling roles. In eukaryotes, there exist two phosphatidylcholine biosynthesis pathways: the Kennedy pathway and the methylation pathway. The Kennedy pathway begins with the direct phosphorylation of free choline into phosphocholine followed by conversion into CDP-choline and subsequently phosphatidylcholine. It is the major synthesis route in animals. The methylation pathway involves the 3 successive methylations of phosphatidylethanolamine to form phosphatidylcholine. The first reaction of the Kennedy pathway involves the cytosol-localized enzyme choline/ethanolamine kinase catalyzing the conversion of choline into phosphocholine. Second, choline-phosphate cytidylyltransferase, localized to the endoplasmic reticulum membrane, catalyzes the conversion of phosphocholine to CDP-choline. Last, choline/ethanolaminephosphotransferase catalyzes phosphatidylcholine biosynthesis from CDP-choline. It requires either magnesium or manganese ions as cofactors. A parallel Kennedy pathway forms phosphatidylethanolamine from ethanolamine - the only difference being a different enzyme, ethanolamine-phosphate cytidylyltransferase, catalyzing the second step. Phosphatidylethanolamine is also synthesized from phosphatidylserine in the mitochondrial membrane by phosphatidylserine decarboxylase. Phosphatidylethanolamine funnels into the methylation pathway in which phosphatidylethanolamine N-methyltransferase (PEMT) then catalyzes three sequential N-methylation steps to convert phosphatidylethanolamine to phosphatidylcholine. PEMT uses S-adenosyl-L-methionine as a methyl donor.

Proteins:
Choline-phosphate cytidylyltransferase A (Pcyt1a, P49586); Ethanolamine-phosphate cytidylyltransferase (Pcyt2, Q922E4); Choline kinase alpha (Chka, O54804); Choline/ethanolaminephosphotransferase 1 (Cept1, Q8BGS7); Phosphatidylethanolamine N-methyltransferase (Pemt, Q61907); Phosphatidylserine decarboxylase proenzyme, mitochondrial (Pisd, Q8BSF4)

Metabolites:
Adenosine diphosphate; Adenosine triphosphate; CDP-Choline; CDP-Ethanolamine; Carbon dioxide; Choline; Cytidine monophosphate; Cytidine triphosphate; DG(14:1(9Z)/22:2(13Z,16Z)/0:0); Ethanolamine; Hydrogen Ion; O-Phosphoethanolamine; PC(14:1(9Z)/22:2(13Z,16Z)); PE(14:1(9Z)/22:2(13Z,16Z)); PE-NMe(14:1(9Z)/22:2(13Z,16Z)); PE-NMe2(14:1(9Z)/22:2(13Z,16Z)); PS(14:1(9Z)/22:2(13Z,16Z)); Phosphorylcholine; Pyrophosphate; S-Adenosylhomocysteine; S-Adenosylmethionine

Reactions and transport:
1. PS(14:1(9Z)/22:2(13Z,16Z)) => Carbon dioxide + PE(14:1(9Z)/22:2(13Z,16Z)); catalyst: Phosphatidylserine decarboxylase proenzyme, mitochondrial (Pisd)
2. Transport: PE(14:1(9Z)/22:2(13Z,16Z)) [Mitochondrial Inner Membrane] => PE(14:1(9Z)/22:2(13Z,16Z)) [Mitochondrial membrane]
3. Transport: PE(14:1(9Z)/22:2(13Z,16Z)) [Endoplasmic Reticulum Membrane] => PE(14:1(9Z)/22:2(13Z,16Z)) [Mitochondrial membrane]
4. PE(14:1(9Z)/22:2(13Z,16Z)) + S-Adenosylmethionine => S-Adenosylhomocysteine + PE-NMe(14:1(9Z)/22:2(13Z,16Z)); catalyst: Phosphatidylethanolamine N-methyltransferase (Pemt)
5. PE-NMe(14:1(9Z)/22:2(13Z,16Z)) + S-Adenosylmethionine => PE-NMe2(14:1(9Z)/22:2(13Z,16Z)) + S-Adenosylhomocysteine; catalyst: Phosphatidylethanolamine N-methyltransferase (Pemt); EC 2.1.1.71
6. PE-NMe2(14:1(9Z)/22:2(13Z,16Z)) + S-Adenosylmethionine => PC(14:1(9Z)/22:2(13Z,16Z)) + S-Adenosylhomocysteine; catalyst: Phosphatidylethanolamine N-methyltransferase (Pemt); EC 2.1.1.71
7. Transport: PC(14:1(9Z)/22:2(13Z,16Z)) [Endoplasmic Reticulum Membrane] => PC(14:1(9Z)/22:2(13Z,16Z)) [Mitochondrial membrane]
8. Ethanolamine + Adenosine triphosphate => Adenosine diphosphate + Hydrogen Ion + O-Phosphoethanolamine; catalyst: Choline kinase alpha (Chka); EC 2.7.1.82
9. Cytidine triphosphate + O-Phosphoethanolamine => CDP-Ethanolamine + Pyrophosphate; catalyst: Ethanolamine-phosphate cytidylyltransferase (Pcyt2); EC 2.7.7.14
10. CDP-Ethanolamine + DG(14:1(9Z)/22:2(13Z,16Z)/0:0) => Cytidine monophosphate + PE(14:1(9Z)/22:2(13Z,16Z)); catalyst: Choline/ethanolaminephosphotransferase 1 (Cept1)
11. Choline + Adenosine triphosphate => Adenosine diphosphate + Phosphorylcholine; catalyst: Choline kinase alpha (Chka)
12. Cytidine triphosphate + Phosphorylcholine => CDP-Choline + Pyrophosphate; catalyst: Choline-phosphate cytidylyltransferase A (Pcyt1a); EC 2.7.7.15
13. DG(14:1(9Z)/22:2(13Z,16Z)/0:0) + CDP-Choline => Cytidine monophosphate + PC(14:1(9Z)/22:2(13Z,16Z)) + Hydrogen Ion; catalyst: Choline/ethanolaminephosphotransferase 1 (Cept1)

References:
PMID 15489334, PMID 21183079, PMID 19468303, PMID 15161093, PMID 12693553